A KEGG organism pathway
Organism: Azospirillum sp. TSH58 (Prokaryotes > Bacteria > Alphaproteobacteria > Azospirillum)
Genes are placed on KEGG's reference pathway by orthology. The organism may not use every step.
Only part of this genome's gene assignments is listed here.

Reaction sequence 1 (genes listed for only part of it):
(1) L-Lysine => 5-Aminopentanamide. Reaction R00449.
(2) 5-Aminopentanamide => 5-Aminopentanoate. 5-Aminopentanamide + H2O <=> 5-Aminopentanoate + Ammonia (R02273, EC 3.5.1.30). Catalysed by 5-aminopentanamidase: TSH58p_21115.
(3) 5-Aminopentanoate <=> 5-Oxopentanoate. 5-Aminopentanoate + 2-Oxoglutarate <=> 5-Oxopentanoate + L-Glutamate (R02274, EC 2.6.1.48). Catalysed by 4-aminobutyrate aminotransferase / (S)-3-amino-2-methylpropionate transaminase / 5-aminovalerate transaminase: gabT (TSH58p_24635).
(4) 5-Oxopentanoate <=> Glutarate. 5-Oxopentanoate + NAD+ + H2O <=> Glutarate + NADH + H+ (R02401, EC 1.2.1.20). Catalysed by succinate-semialdehyde dehydrogenase / glutarate-semialdehyde dehydrogenase: TSH58p_16950, TSH58p_24630.
(5) Glutarate + 2-Oxoglutarate => (S)-2-Hydroxyglutarate + Succinate. Reaction R12216.
(6) (S)-2-Hydroxyglutarate => 2-Oxoglutarate. Reaction R12217.
(7) From the product of step 4: Glutarate => Glutaryl-CoA. Reaction R13035.
(8) Glutaryl-CoA => Crotonoyl-CoA. Glutaryl-CoA + Electron-transferring flavoprotein <=> Crotonoyl-CoA + Reduced electron-transferring flavoprotein + CO2 (R02488, EC 1.3.8.6). Catalysed by glutaryl-CoA dehydrogenase: TSH58p_24595.
(9) Crotonoyl-CoA => (S)-3-Hydroxybutanoyl-CoA. (S)-3-Hydroxybutanoyl-CoA <=> Crotonoyl-CoA + H2O (R03026, EC 4.2.1.17). Catalysed by enoyl-CoA hydratase: TSH58p_11535.
(10) (S)-3-Hydroxybutanoyl-CoA <=> Acetoacetyl-CoA. Reaction R01975.
(11) Acetoacetyl-CoA => Acetyl-CoA. 2 Acetyl-CoA <=> CoA + Acetoacetyl-CoA (R00238, EC 2.3.1.9). Catalysed by acetyl-CoA C-acetyltransferase: TSH58p_00455, TSH58p_01025, TSH58p_20405, TSH58p_30215.

Further reactions:
* Delta1-Piperideine-2-carboxylate => L-Pipecolate. L-Pipecolate + NADP+ <=> Delta1-Piperideine-2-carboxylate + NADPH + H+ (R02203, EC 1.5.1.21). Catalysed by delta1-piperideine-2-carboxylate reductase: TSH58p_20790.
* [Dihydrolipoyllysine-residue succinyltransferase] S-glutaryldihydrolipoyllysine => Glutaryl-CoA. Glutaryl-CoA + Enzyme N6-(dihydrolipoyl)lysine <=> CoA + [Dihydrolipoyllysine-residue succinyltransferase] S-glutaryldihydrolipoyllysine (R02571, EC 2.3.1.61). Catalysed by 2-oxoglutarate dehydrogenase E2 component (dihydrolipoamide succinyltransferase): TSH58p_09445.
* Enzyme N6-(dihydrolipoyl)lysine => Enzyme N6-(lipoyl)lysine. Enzyme N6-(dihydrolipoyl)lysine + NAD+ <=> Enzyme N6-(lipoyl)lysine + NADH + H+ (R07618, EC 1.8.1.4). Catalysed by dihydrolipoyl dehydrogenase: TSH58p_13615, lpdA (TSH58p_29890).
* L-Lysine <=> (3S)-3,6-Diaminohexanoate (R00461, EC 5.4.3.2). Catalysed by lysine 2,3-aminomutase: TSH58p_11445.
* D-Lysine <=> 6-Amino-2-oxohexanoate. D-Lysine + 2-Oxo acid <=> 6-Amino-2-oxohexanoate + D-Amino acid (R02851, EC 2.6.1.21). Catalysed by D-alanine transaminase: TSH58p_21525.
* 4-Trimethylammoniobutanal => 4-Trimethylammoniobutanoate. 4-Trimethylammoniobutanal + NAD+ + H2O <=> 4-Trimethylammoniobutanoate + NADH + H+ (R03283, EC 1.2.1.3). Catalysed by aldehyde dehydrogenase (NAD+): TSH58p_21130, TSH58p_31020.

Name of this pathway: Lysine degradation - Azospirillum sp. TSH58
KEGG pathway azt00310
Class: Metabolism > Amino acid metabolism
